Pathway: Metabolic pathways - Kinneretia aquatilis (part 6 of 8)
KEGG pathway paqa01100
Organism: Kinneretia aquatilis (Prokaryotes > Bacteria > Betaproteobacteria > Roseateles)
Derived from the reference map by orthology, which does not show that the pathway is active here.

## Further reactions
L-Serine <=> Pyruvate. L-Serine <=> Pyruvate + Ammonia (R00220, EC 4.3.1.17, 4.3.1.19). Catalysed by L-serine dehydratase: K9V56_012210; threonine dehydratase: ilvA; L-serine/L-threonine ammonia-lyase: K9V56_019540.
8-Amino-7-(carboxyamino)nonanoate <=> Dethiobiotin. 8-Amino-7-(carboxyamino)nonanoate + ATP <=> Dethiobiotin + ADP + Orthophosphate (R12934, EC 6.3.3.3). Catalysed by dethiobiotin synthetase: bioD.
CDP-4-dehydro-6-deoxy-D-glucose <=> CDP-4-dehydro-3,6-dideoxy-D-glucose. CDP-4-dehydro-3,6-dideoxy-D-glucose + NAD+ + H2O <=> CDP-4-dehydro-6-deoxy-D-glucose + NADH + H+ (R03391, EC 1.17.1.1). Catalysed by CDP-4-dehydro-6-deoxyglucose reductase, E3: K9V56_009920.
CDP-4-dehydro-6-deoxy-D-glucose <=> CDP-4-dehydro-3,6-dideoxy-D-glucose. CDP-4-dehydro-3,6-dideoxy-D-glucose + NADP+ + H2O <=> CDP-4-dehydro-6-deoxy-D-glucose + NADPH + H+ (R03392, EC 1.17.1.1). Catalysed by CDP-4-dehydro-6-deoxyglucose reductase, E3: K9V56_009920.
S-Adenosyl-L-homocysteine <=> L-Homocysteine. S-Adenosyl-L-homocysteine + H2O <=> Adenosine + L-Homocysteine (R00192, EC 3.13.2.1). Catalysed by adenosylhomocysteinase: ahcY (K9V56_020200).
1D-myo-Inositol 3-phosphate <=> myo-Inositol. 1D-myo-Inositol 3-phosphate + H2O <=> myo-Inositol + Orthophosphate (R01187, EC 3.1.3.25). Catalysed by myo-inositol-1(or 4)-monophosphatase: K9V56_012605.
gamma-L-Glutamylputrescine <=> gamma-Glutamyl-gamma-aminobutyraldehyde. gamma-L-Glutamylputrescine + H2O + Oxygen <=> gamma-Glutamyl-gamma-aminobutyraldehyde + Ammonia + Hydrogen peroxide (R07415, EC 1.4.3.-). Catalysed by gamma-glutamylputrescine oxidase: K9V56_012710.
(S)-Malate <=> Pyruvate + CO2. (S)-Malate + NADP+ <=> Pyruvate + CO2 + NADPH + H+ (R00216, EC 1.1.1.40). Catalysed by malate dehydrogenase (oxaloacetate-decarboxylating)(NADP+): K9V56_020365, K9V56_021460.
Sulfate <=> Adenylyl sulfate. ATP + Sulfate <=> Diphosphate + Adenylyl sulfate (R00529, EC 2.7.7.4). Catalysed by sulfate adenylyltransferase subunit 1: K9V56_016230; sulfate adenylyltransferase subunit 2: cysD (K9V56_016225).
Sulfite <=> Hydrogen sulfide. Hydrogen sulfide + 3 NADP+ + 3 H2O <=> Sulfite + 3 NADPH + 3 H+ (R00858, EC 1.8.1.2). Catalysed by sulfite reductase (NADPH) hemoprotein beta-component: K9V56_016210.
UDP-alpha-D-galactose <=> UDP-glucose. UDP-glucose <=> UDP-alpha-D-galactose (R00291, EC 5.1.3.2). Catalysed by UDP-glucose 4-epimerase: galE (K9V56_016045).
1-Acyl-sn-glycerol 3-phosphate <=> Phosphatidate. Phosphatidate + CoA <=> 1-Acyl-sn-glycerol 3-phosphate + Acyl-CoA (R02241, EC 2.3.1.51). Catalysed by 1-acyl-sn-glycerol-3-phosphate acyltransferase: K9V56_004495, K9V56_017090.
1,2-Diacyl-sn-glycerol <=> Triacylglycerol. Triacylglycerol + CoA <=> 1,2-Diacyl-sn-glycerol + Acyl-CoA (R02251, EC 2.3.1.20). Catalysed by wax synthase / diacylglycerol O-acyltransferase: K9V56_018825.
(S)-1-Pyrroline-5-carboxylate <=> L-Proline. L-Proline + NAD+ <=> (S)-1-Pyrroline-5-carboxylate + NADH + H+ (R01248, EC 1.5.1.2). Catalysed by pyrroline-5-carboxylate reductase: proC.
UDP-N-acetyl-D-galactosamine <=> UDP-N-acetyl-D-galactosaminuronic acid. UDP-N-acetyl-D-galactosamine + 2 NAD+ + H2O <=> UDP-N-acetyl-D-galactosaminuronic acid + 2 NADH + 2 H+ (R06894, EC 1.1.1.-). Catalysed by UDP-N-acetyl-D-glucosamine/UDP-N-acetyl-D-galactosamine dehydrogenase: K9V56_012870, K9V56_016055.
3-(Methylthio)propanoyl-CoA <=> 3-(Methylthio)acryloyl-CoA. 3-(Methylthio)propanoyl-CoA + Acceptor <=> 3-(Methylthio)acryloyl-CoA + Reduced acceptor (R11130, EC 1.3.99.41). Catalysed by 3-(methylsulfanyl)propanoyl-CoA dehydrogenase: K9V56_005325, K9V56_008175.
Prephenate <=> 3-(4-Hydroxyphenyl)pyruvate. Prephenate + NAD+ <=> 3-(4-Hydroxyphenyl)pyruvate + CO2 + NADH + H+ (R01728, EC 1.3.1.12). Catalysed by prephenate dehydrogenase: K9V56_013420.
Succinate semialdehyde <=> Succinate. Succinate semialdehyde + NAD+ + H2O <=> Succinate + NADH + H+ (R00713, EC 1.2.1.16). Catalysed by succinate-semialdehyde dehydrogenase / glutarate-semialdehyde dehydrogenase: K9V56_008065.
Succinate semialdehyde <=> Succinate. Succinate semialdehyde + NADP+ + H2O <=> Succinate + NADPH + H+ (R00714, EC 1.2.1.16, 1.2.1.79). Catalysed by succinate-semialdehyde dehydrogenase / glutarate-semialdehyde dehydrogenase: K9V56_008065.
Prephenate <=> L-Arogenate. Oxaloacetate + L-Arogenate <=> L-Aspartate + Prephenate (R01731, EC 2.6.1.57). Catalysed by aromatic-amino-acid transaminase: K9V56_001170, K9V56_012505.
Pectin <=> Pectate. Pectin + n H2O <=> n Methanol + Pectate (R02362, EC 3.1.1.11). Catalysed by pectinesterase: K9V56_023240.
L-Ornithine <=> D-Ornithine (R00672, EC 5.1.1.10). Catalysed by amino-acid racemase: K9V56_003000, K9V56_011590.
L-Arogenate <=> L-Phenylalanine. L-Arogenate <=> L-Phenylalanine + H2O + CO2 (R00691, EC 4.2.1.51). Catalysed by chorismate mutase / prephenate dehydratase: pheA.
N-Acetyl-D-glucosamine <=> N-Acetyl-D-glucosamine 6-phosphate. ATP + N-Acetyl-D-glucosamine <=> ADP + N-Acetyl-D-glucosamine 6-phosphate (R01201, EC 2.7.1.59). Catalysed by N-acetylglucosamine kinase: K9V56_008765.
Starch <=> D-Glucose 1-phosphate. Starch + Orthophosphate <=> Amylose + D-Glucose 1-phosphate (R02111, EC 2.4.1.1). Catalysed by glycogen phosphorylase: K9V56_014945; 4-alpha-glucanotransferase: malQ (K9V56_014925).
GDP-4-dehydro-6-deoxy-D-mannose <=> GDP-L-fucose. GDP-L-fucose + NADP+ <=> GDP-4-dehydro-6-deoxy-D-mannose + NADPH + H+ (R05692, EC 1.1.1.271). Catalysed by GDP-L-fucose synthase: K9V56_010550.
UDP-N-acetyl-alpha-D-glucosamine <=> UDP-N-acetyl-D-mannosamine (R00420, EC 5.1.3.14). Catalysed by UDP-N-acetylglucosamine 2-epimerase (non-hydrolysing): wecB (K9V56_016090), wecB (K9V56_016810).
Hexadecanoic acid <=> Palmitoyl-CoA. ATP + Hexadecanoic acid + CoA <=> AMP + Palmitoyl-CoA + Diphosphate (R01280, EC 6.2.1.3). Catalysed by long-chain-fatty-acid---CoA ligase: K9V56_017330, K9V56_021955, K9V56_022860.
Ubiquinone + NADH + H+ => Ubiquinol + NAD+. Ubiquinone + NADH + H+ + 4 H+ <=> Ubiquinol + NAD+ + 4 H+ (R11945, EC 7.1.1.2). Catalysed by NADH-quinone oxidoreductase subunit A: K9V56_012420; NADH-quinone oxidoreductase subunit B: K9V56_012415; NADH-quinone oxidoreductase subunit C: K9V56_012410; NADH-quinone oxidoreductase subunit D: K9V56_012405; NADH-quinone oxidoreductase subunit E: nuoE (K9V56_012400); NADH-quinone oxidoreductase subunit F: nuoF (K9V56_012395); NADH-quinone oxidoreductase subunit G: nuoG (K9V56_012390); NADH-quinone oxidoreductase subunit H: nuoH (K9V56_012385); NADH-quinone oxidoreductase subunit I: nuoI (K9V56_012380); NADH-quinone oxidoreductase subunit J: K9V56_012375; NADH-quinone oxidoreductase subunit K: nuoK (K9V56_012370); NADH-quinone oxidoreductase subunit L: nuoL (K9V56_012365); NADH-quinone oxidoreductase subunit M: K9V56_012360; NADH-quinone oxidoreductase subunit N: nuoN (K9V56_012355).
D-Ribose 5-phosphate <=> 5-Phospho-alpha-D-ribose 1-diphosphate. ATP + D-Ribose 5-phosphate <=> AMP + 5-Phospho-alpha-D-ribose 1-diphosphate (R01049, EC 2.7.6.1). Catalysed by ribose-phosphate pyrophosphokinase: K9V56_017080, K9V56_018615.
2-Oxoadipate <=> Glutaryl-CoA. 2-Oxoadipate + CoA + NAD+ <=> Glutaryl-CoA + CO2 + NADH + H+ (R01933, EC 1.2.1.-). Catalysed by dihydrolipoyl dehydrogenase: lpdA, K9V56_020015; 2-oxoglutarate dehydrogenase E2 component (dihydrolipoamide succinyltransferase): odhB.
Malonyl-[acyl-carrier protein] + Hexadecanoyl-[acp] <=> 3-Oxostearoyl-[acp]. Hexadecanoyl-[acp] + Malonyl-[acyl-carrier protein] <=> 3-Oxostearoyl-[acp] + Acyl-carrier protein + CO2 (R07762, EC 2.3.1.179). Catalysed by 3-oxoacyl-[acyl-carrier-protein] synthase II: fabF.
3-Oxostearoyl-[acp] <=> (3R)-3-Hydroxyoctadecanoyl-[acyl-carrier protein]. 3-Oxostearoyl-[acp] + NADPH + H+ <=> (3R)-3-Hydroxyoctadecanoyl-[acyl-carrier protein] + NADP+ (R07763, EC 1.1.1.100). Catalysed by 3-oxoacyl-[acyl-carrier protein] reductase: K9V56_010645, K9V56_013775, fabG.
(3R)-3-Hydroxyoctadecanoyl-[acyl-carrier protein] <=> (2E)-Octadecenoyl-[acp]. (3R)-3-Hydroxyoctadecanoyl-[acyl-carrier protein] <=> (2E)-Octadecenoyl-[acp] + H2O (R07764, EC 2.3.1.-, 4.2.1.-). Catalysed by 3-hydroxyacyl-[acyl-carrier-protein] dehydratase: fabZ.
(2E)-Octadecenoyl-[acp] <=> Octadecanoyl-[acyl-carrier protein]. (2E)-Octadecenoyl-[acp] + NADH + H+ <=> Octadecanoyl-[acyl-carrier protein] + NAD+ (R07765, EC 1.3.1.9). Catalysed by enoyl-[acyl-carrier protein] reductase I: fabI.
Retinol <=> Retinal. Retinol + NAD+ <=> Retinal + NADH + H+ (R02124, EC 1.1.1.1). Catalysed by S-(hydroxymethyl)glutathione dehydrogenase / alcohol dehydrogenase: K9V56_002945.
CoA <=> Acyl-carrier protein. CoA + Apo-[acyl-carrier protein] <=> Adenosine 3',5'-bisphosphate + Acyl-carrier protein (R01625, EC 2.7.8.7, 2.7.8.-). Catalysed by holo-[acyl-carrier protein] synthase: acpS (K9V56_016645); 4'-phosphopantetheinyl transferase: K9V56_003685.
Acetoacetyl-CoA <=> Acetoacetate. Succinyl-CoA + Acetoacetate <=> Succinate + Acetoacetyl-CoA (R00410, EC 2.8.3.5). Catalysed by 3-oxoacid CoA-transferase subunit A: K9V56_013290; 3-oxoacid CoA-transferase subunit B: K9V56_013285.
Acetoacetyl-CoA <=> (S)-3-Hydroxybutanoyl-CoA. (S)-3-Hydroxybutanoyl-CoA + NADP+ <=> Acetoacetyl-CoA + NADPH + H+ (R01976, EC 1.1.1.157). Catalysed by 3-hydroxybutyryl-CoA dehydrogenase: K9V56_020515.
(R)-3-Hydroxybutanoyl-CoA <=> Poly-beta-hydroxybutyrate. n (R)-3-Hydroxybutanoyl-CoA <=> Poly-beta-hydroxybutyrate + n CoA (R04254, EC 2.3.1.304). Catalysed by poly[(R)-3-hydroxyalkanoate] polymerase subunit PhaC: phaC (K9V56_006470).
Poly-beta-hydroxybutyrate <=> (R)-3-((R)-3-Hydroxybutanoyloxy)butanoate. Poly-beta-hydroxybutyrate + H2O <=> Poly[(R)-3-hydroxybutanoate]x + (R)-3-((R)-3-Hydroxybutanoyloxy)butanoate (R05118, EC 3.1.1.75). Catalysed by poly(3-hydroxybutyrate) depolymerase: phaZ (K9V56_012510).
3-Oxopropanoate <=> beta-Alanine. L-Alanine + 3-Oxopropanoate <=> Pyruvate + beta-Alanine (R00907, EC 2.6.1.18). Catalysed by beta-alanine--pyruvate transaminase: K9V56_012705.
Propanoyl-CoA <=> Propanoyl phosphate. Propanoyl-CoA + Orthophosphate <=> Propanoyl phosphate + CoA (R00921, EC 2.3.1.8). Catalysed by phosphate acetyltransferase: K9V56_022875.
Methylmalonate <=> (R)-Methylmalonyl-CoA. Methylmalonate + CoA + ATP <=> (R)-Methylmalonyl-CoA + AMP + Diphosphate (R03383, EC 6.2.1.-). Catalysed by malonyl-CoA/methylmalonyl-CoA synthetase: K9V56_019175.
Propanoyl-CoA <=> 2-Methylacetoacetyl-CoA. Propanoyl-CoA + Acetyl-CoA <=> CoA + 2-Methylacetoacetyl-CoA (R00927, EC 2.3.1.16). Catalysed by acetyl-CoA acyltransferase: K9V56_006715, K9V56_005345.
Propanoyl-CoA <=> Enzyme N6-(S-propyldihydrolipoyl)lysine. Propanoyl-CoA + Enzyme N6-(dihydrolipoyl)lysine <=> CoA + Enzyme N6-(S-propyldihydrolipoyl)lysine (R10998, EC 2.3.1.168). Catalysed by 2-oxoisovalerate dehydrogenase E2 component (dihydrolipoyl transacylase): K9V56_009845.
L-Glutamate <=> L-Glutamine. L-Glutamine + H2O <=> L-Glutamate + Ammonia (R00256, EC 6.3.5.5). Catalysed by carbamoyl-phosphate synthase large subunit: carB; carbamoyl-phosphate synthase small subunit: carA.
L-Glutamate <=> D-Glutamate (R00260, EC 5.1.1.3). Catalysed by glutamate racemase: murI (K9V56_008160).
2-Oxoglutarate <=> L-Glutamate. 2 L-Glutamate + NADP+ <=> L-Glutamine + 2-Oxoglutarate + NADPH + H+ (R00114, EC 1.4.1.13). Catalysed by glutamate synthase (NADPH) large chain: K9V56_005080; glutamate synthase (NADPH) small chain: K9V56_005085.
2-Oxoglutarate <=> L-Glutamate. L-Glutamate + NAD+ + H2O <=> 2-Oxoglutarate + Ammonia + NADH + H+ (R00243, EC 1.4.1.2, 1.4.1.3). Catalysed by glutamate dehydrogenase (NAD(P)+): K9V56_022105; glutamate dehydrogenase: K9V56_009410.
Glyoxylate <=> Glycolate. Glycolate + NADP+ <=> Glyoxylate + NADPH + H+ (R00465, EC 1.1.1.79). Catalysed by glyoxylate/hydroxypyruvate/2-ketogluconate reductase: K9V56_006115; glyoxylate/hydroxypyruvate reductase: K9V56_021385.
(4R)-4-Hydroxy-2-oxoglutarate <=> L-erythro-4-Hydroxyglutamate. D-Aspartate + (4R)-4-Hydroxy-2-oxoglutarate <=> Oxaloacetate + L-erythro-4-Hydroxyglutamate (R05053, EC 2.6.1.21). Catalysed by D-alanine transaminase: K9V56_003860.
Glyoxylate <=> Glycolate. Glycolate + Acceptor <=> Glyoxylate + Reduced acceptor (R00476, EC 1.1.99.14). Catalysed by glycolate dehydrogenase FAD-linked subunit: K9V56_002645; glycolate dehydrogenase FAD-binding subunit: glcE; glycolate dehydrogenase iron-sulfur subunit: glcF.
Glycine <=> L-2-Amino-3-oxobutanoic acid. Acetyl-CoA + Glycine <=> CoA + L-2-Amino-3-oxobutanoic acid (R00371, EC 2.3.1.29). Catalysed by glycine C-acetyltransferase: kbl (K9V56_012305).
Glycine <=> L-Threonine. L-Threonine <=> Glycine + Acetaldehyde (R00751, EC 4.1.2.48). Catalysed by threonine aldolase: ltaE (K9V56_003580).
Ammonia <=> Hydroxylamine. Ammonia + NAD+ + H2O <=> Hydroxylamine + NADH + H+ (R00143, EC 1.7.99.1). Catalysed by nitrite reductase (NO-forming) / hydroxylamine reductase: K9V56_018425.
Pyruvate <=> (S)-Lactate. (S)-Lactate + 2 Ferricytochrome c <=> Pyruvate + 2 Ferrocytochrome c + 2 H+ (R00196, EC 1.1.2.3). Catalysed by L-lactate dehydrogenase (cytochrome): K9V56_008310.
Acetate <=> Acetyl adenylate. ATP + Acetate <=> Diphosphate + Acetyl adenylate (R00316, EC 6.2.1.1). Catalysed by acetyl-CoA synthetase: acs.
Acetyl adenylate <=> Acetyl-CoA. Acetyl adenylate + CoA <=> AMP + Acetyl-CoA (R00236, EC 6.2.1.1). Catalysed by acetyl-CoA synthetase: acs.
Acetaldehyde <=> Acetate. Acetaldehyde + NADP+ + H2O <=> Acetate + NADPH + H+ (R00711, EC 1.2.1.-). Catalysed by aldehyde dehydrogenase: K9V56_014505.
Methylphosphonate <=> alpha-D-Ribose 1-methylphosphonate 5-triphosphate. ATP + Methylphosphonate <=> alpha-D-Ribose 1-methylphosphonate 5-triphosphate + Adenine (R10185, EC 2.7.8.37). Catalysed by alpha-D-ribose 1-methylphosphonate 5-triphosphate synthase subunit PhnL: phnL (K9V56_006505); alpha-D-ribose 1-methylphosphonate 5-triphosphate synthase subunit PhnI: K9V56_006520; alpha-D-ribose 1-methylphosphonate 5-triphosphate synthase subunit PhnH: phnH (K9V56_006525); alpha-D-ribose 1-methylphosphonate 5-triphosphate synthase subunit PhnG: phnG (K9V56_006530).
alpha-D-Ribose 1-methylphosphonate 5-triphosphate <=> alpha-D-Ribose 1-methylphosphonate 5-phosphate. alpha-D-Ribose 1-methylphosphonate 5-triphosphate + H2O <=> alpha-D-Ribose 1-methylphosphonate 5-phosphate + Diphosphate (R10186, EC 3.6.1.63). Catalysed by alpha-D-ribose 1-methylphosphonate 5-triphosphate diphosphatase: K9V56_006500, K9V56_006540.
alpha-D-Ribose 1-methylphosphonate 5-phosphate <=> alpha-D-Ribose 1,2-cyclic phosphate 5-phosphate. alpha-D-Ribose 1-methylphosphonate 5-phosphate + S-Adenosyl-L-methionine + Reduced acceptor <=> alpha-D-Ribose 1,2-cyclic phosphate 5-phosphate + Methane + L-Methionine + 5'-Deoxyadenosine + Acceptor (R10204, EC 4.7.1.1). Catalysed by alpha-D-ribose 1-methylphosphonate 5-phosphate C-P lyase: K9V56_006515.
Pyruvate <=> (R)-Lactate. (R)-Lactate + 2 Ferricytochrome c <=> Pyruvate + 2 Ferrocytochrome c + 2 H+ (R00197, EC 1.1.2.4). Catalysed by D-lactate dehydrogenase (cytochrome): K9V56_000075.
Pyruvate <=> Acetyl-CoA. Pyruvate + CoA + NAD+ <=> Acetyl-CoA + CO2 + NADH + H+ (R00209, EC 1.2.1.104). Catalysed by pyruvate dehydrogenase E1 component: aceE (K9V56_006230); dihydrolipoyl dehydrogenase: lpdA, K9V56_020015; pyruvate dehydrogenase E2 component (dihydrolipoyllysine-residue acetyltransferase): aceF (K9V56_006235).
Pyruvate <=> L-Cysteine. L-Cysteine + H2O <=> Hydrogen sulfide + Pyruvate + Ammonia (R00782, EC 4.4.1.13). Catalysed by cysteine-S-conjugate beta-lyase: K9V56_014545.
L-Cystine <=> Thiocysteine. L-Cystine + H2O <=> Pyruvate + Ammonia + Thiocysteine (R02408, EC 4.4.1.13). Catalysed by cysteine-S-conjugate beta-lyase: K9V56_014545.
Pyruvate <=> D-Alanine. D-Alanine + 2-Oxoglutarate <=> Pyruvate + D-Glutamate (R01148, EC 2.6.1.21). Catalysed by D-alanine transaminase: K9V56_003860.
D-Alanine <=> D-Alanyl-D-alanine. ATP + 2 D-Alanine <=> ADP + Orthophosphate + D-Alanyl-D-alanine (R01150, EC 6.3.2.4). Catalysed by D-alanine-D-alanine ligase: K9V56_005525.
Pyruvate <=> D-Alanine. D-Amino acid + Pyruvate <=> 2-Oxo acid + D-Alanine (R01344, EC 2.6.1.21). Catalysed by D-alanine transaminase: K9V56_003860.
Pyruvate <=> Mercaptopyruvate. Mercaptopyruvate + Thioredoxin <=> Hydrogen sulfide + Pyruvate + Thioredoxin disulfide (R03105, EC 2.8.1.2). Catalysed by thiosulfate/3-mercaptopyruvate sulfurtransferase: K9V56_006940.
L-Cysteine <=> D-Cysteine (R00903, EC 5.1.1.10). Catalysed by amino-acid racemase: K9V56_003000, K9V56_011590.
L-Cysteine + [Enzyme]-cysteine <=> [Enzyme]-S-sulfanylcysteine. [Enzyme]-cysteine + L-Cysteine <=> [Enzyme]-S-sulfanylcysteine + L-Alanine (R07460, EC 2.8.1.7). Catalysed by cysteine desulfurase: K9V56_012490, K9V56_022805.
Phosphoenolpyruvate <=> Pyruvate. Nucleoside triphosphate + Pyruvate <=> NDP + Phosphoenolpyruvate (R02320, EC 2.7.1.40). Catalysed by pyruvate kinase: pyk.
Oxaloacetate <=> L-Aspartate. L-Aspartate + H2O + Oxygen <=> Oxaloacetate + Ammonia + Hydrogen peroxide (R00357, EC 1.4.3.16). Catalysed by L-aspartate oxidase: nadB.
2-Oxoglutarate <=> Succinyl-CoA. 2-Oxoglutarate + CoA + NAD+ <=> Succinyl-CoA + CO2 + NADH + H+ (R08549, EC 1.2.1.105). Catalysed by 2-oxoglutarate dehydrogenase E1 component: K9V56_015655; dihydrolipoyl dehydrogenase: lpdA, K9V56_020015; 2-oxoglutarate dehydrogenase E2 component (dihydrolipoamide succinyltransferase): odhB.
L-Glutamine <=> D-Glutamine (R00579, EC 5.1.1.10). Catalysed by amino-acid racemase: K9V56_003000, K9V56_011590.
Long-chain acyl-[acyl-carrier protein] <=> 5'-Methylthioadenosine. Acyl-[acyl-carrier protein] + S-Adenosyl-L-methionine <=> Acyl-carrier protein + 5'-Methylthioadenosine + N-Acyl-L-homoserine lactone (R08940, EC 2.3.1.184). Catalysed by acyl homoserine lactone synthase: K9V56_011420.
5'-Methylthioadenosine <=> 5'-S-Methyl-5'-thioinosine. 5'-Methylthioadenosine + H2O <=> 5'-S-Methyl-5'-thioinosine + Ammonia (R09660, EC 3.5.4.31). Catalysed by 5-methylthioadenosine/S-adenosylhomocysteine deaminase: K9V56_010420.
4-Hydroxybutanoic acid <=> Succinate semialdehyde. 4-Hydroxybutanoic acid + NAD+ <=> Succinate semialdehyde + NADH + H+ (R01644, EC 1.1.1.61). Catalysed by 4-hydroxybutyrate dehydrogenase: K9V56_011755.
2-Methylpropanoyl-CoA <=> 2-Methylprop-2-enoyl-CoA. 2-Methylpropanoyl-CoA + Acceptor <=> 2-Methylprop-2-enoyl-CoA + Reduced acceptor (R02661, EC 1.3.8.1, 1.3.8.7). Catalysed by butyryl-CoA dehydrogenase: K9V56_019350; acyl-CoA dehydrogenase: K9V56_003645.
2-Methylprop-2-enoyl-CoA <=> (S)-3-Hydroxyisobutyryl-CoA. 2-Methylprop-2-enoyl-CoA + H2O <=> (S)-3-Hydroxyisobutyryl-CoA (R04224, EC 4.2.1.17). Catalysed by enoyl-CoA hydratase: K9V56_016905.
(S)-Methylmalonate semialdehyde <=> Propanoyl-CoA. (S)-Methylmalonate semialdehyde + CoA + NAD+ <=> Propanoyl-CoA + CO2 + NADH + H+ (R00935, EC 1.2.1.27). Catalysed by malonate-semialdehyde dehydrogenase (acetylating) / methylmalonate-semialdehyde dehydrogenase: K9V56_001480.
(S)-Methylmalonate semialdehyde <=> L-3-Aminoisobutanoate. L-Alanine + (S)-Methylmalonate semialdehyde <=> Pyruvate + L-3-Aminoisobutanoate (R04187, EC 2.6.1.18). Catalysed by beta-alanine--pyruvate transaminase: K9V56_012705.
2-Methylpropanoyl-CoA <=> [Dihydrolipoyllysine-residue (2-methylpropanoyl)transferase] S-(2-methylpropanoyl)dihydrolipoyllysine. 2-Methylpropanoyl-CoA + Enzyme N6-(dihydrolipoyl)lysine <=> CoA + [Dihydrolipoyllysine-residue (2-methylpropanoyl)transferase] S-(2-methylpropanoyl)dihydrolipoyllysine (R02662, EC 2.3.1.168). Catalysed by 2-oxoisovalerate dehydrogenase E2 component (dihydrolipoyl transacylase): K9V56_009845.
D-Phenylalanine <=> Phenylpyruvate. D-Phenylalanine + H2O + Quinone <=> Phenylpyruvate + Ammonia + Hydroquinone (R01374, EC 1.4.5.1). Catalysed by D-amino-acid dehydrogenase: K9V56_001455, K9V56_004035, K9V56_015495.
Phenylpyruvate <=> 2-Hydroxyphenylacetate. Phenylpyruvate + Oxygen <=> 2-Hydroxyphenylacetate + CO2 (R01372, EC 1.13.11.27). Catalysed by 4-hydroxyphenylpyruvate dioxygenase: hppD.
D-Phenylalanine <=> Phenylpyruvate. D-Phenylalanine + 2-Oxoglutarate <=> Phenylpyruvate + D-Glutamate (R01582, EC 2.6.1.21). Catalysed by D-alanine transaminase: K9V56_003860.
2-Phenylacetamide <=> Phenylacetic acid. 2-Phenylacetamide + H2O <=> Phenylacetic acid + Ammonia (R02540, EC 3.5.1.4). Catalysed by amidase: K9V56_004730, K9V56_012250.
3-Fumarylpyruvate <=> Fumarate + Pyruvate. 3-Fumarylpyruvate + H2O <=> Fumarate + Pyruvate (R01085, EC 3.7.1.20). Catalysed by fumarylpyruvate hydrolase: K9V56_001525.
L-Phenylalanine <=> N-Acetyl-L-phenylalanine. Acetyl-CoA + L-Phenylalanine <=> CoA + N-Acetyl-L-phenylalanine (R00693, EC 2.3.1.53). Catalysed by L-phenylalanine/L-methionine N-acetyltransferase: K9V56_008040.
L-Phenylalanine <=> 2-Phenylacetamide. L-Phenylalanine + Oxygen <=> 2-Phenylacetamide + CO2 (R00698, EC 1.11.1.21). Catalysed by catalase-peroxidase: katG (K9V56_001020).
(S)-4-Hydroxymandelate <=> 4-Hydroxyphenylglyoxylate. (S)-4-Hydroxymandelate + Oxygen <=> 4-Hydroxyphenylglyoxylate + Hydrogen peroxide (R06633, EC 1.1.3.46). Catalysed by 4-hydroxymandelate oxidase: K9V56_022600.
Mandelonitrile <=> Prunasin. Prunasin + H2O <=> Mandelonitrile + D-Glucose (R02558, EC 3.2.1.21). Catalysed by beta-glucosidase: K9V56_012135; beta-glucosidase: K9V56_012130, K9V56_015945, K9V56_015955.
Prunasin <=> Amygdalin. Prunasin + D-Glucose <=> Amygdalin + H2O (R02985, EC 3.2.1.21). Catalysed by beta-glucosidase: K9V56_012135; beta-glucosidase: K9V56_012130, K9V56_015945, K9V56_015955.
Quercetin <=> Isoquercitrin. Isoquercitrin + H2O <=> Quercetin + beta-D-Glucose (R13065, EC 3.2.1.21). Catalysed by beta-glucosidase: K9V56_012135; beta-glucosidase: K9V56_012130, K9V56_015945, K9V56_015955.
4-Coumaryl alcohol <=> p-Hydroxyphenyl lignin (R04007, EC 1.11.1.21). Catalysed by catalase-peroxidase: katG.
Coniferyl alcohol <=> Guaiacyl lignin (R02596, EC 1.11.1.21). Catalysed by catalase-peroxidase: katG.
Sinapyl alcohol <=> Syringyl lignin (R03919, EC 1.11.1.21). Catalysed by catalase-peroxidase: katG.
Itaconate <=> Itaconyl-CoA. ATP + Itaconate + CoA <=> ADP + Orthophosphate + Itaconyl-CoA (R02404, EC 6.2.1.5). Catalysed by succinyl-CoA synthetase alpha subunit: sucD; succinyl-CoA synthetase beta subunit: sucC.
Glycerone phosphate <=> Methylglyoxal. Glycerone phosphate <=> Methylglyoxal + Orthophosphate (R01016, EC 4.2.3.3). Catalysed by methylglyoxal synthase: K9V56_014020.
D-Fructose 6-phosphate <=> D-Fructose 1,6-bisphosphate. Diphosphate + D-Fructose 6-phosphate <=> Orthophosphate + D-Fructose 1,6-bisphosphate (R00764, EC 2.7.1.90). Catalysed by ATP-dependent phosphofructokinase / diphosphate-dependent phosphofructokinase: K9V56_008495, K9V56_012650.
GTP <=> Guanosine 3'-diphosphate 5'-triphosphate. ATP + GTP <=> AMP + Guanosine 3'-diphosphate 5'-triphosphate (R00429, EC 2.7.6.5). Catalysed by GTP pyrophosphokinase: K9V56_014570; GTP diphosphokinase / guanosine-3',5'-bis(diphosphate) 3'-diphosphatase: K9V56_008915.
Guanosine 3'-diphosphate 5'-triphosphate <=> Guanosine 3',5'-bis(diphosphate). Guanosine 3'-diphosphate 5'-triphosphate + H2O <=> Guanosine 3',5'-bis(diphosphate) + Orthophosphate (R03409, EC 3.6.1.11, 3.6.1.40). Catalysed by exopolyphosphatase / guanosine-5'-triphosphate,3'-diphosphate pyrophosphatase: ppx (K9V56_006925).
Guanosine 3',5'-bis(diphosphate) <=> GDP. Guanosine 3',5'-bis(diphosphate) + H2O <=> GDP + Diphosphate (R00336, EC 3.1.7.2). Catalysed by GTP diphosphokinase / guanosine-3',5'-bis(diphosphate) 3'-diphosphatase: K9V56_008915.
GDP <=> GTP. GTP + Pyruvate <=> GDP + Phosphoenolpyruvate (R00430, EC 2.7.1.40). Catalysed by pyruvate kinase: pyk.
GTP <=> 3',5'-Cyclic GMP. GTP <=> 3',5'-Cyclic GMP + Diphosphate (R00434, EC 4.6.1.1). Catalysed by adenylate cyclase: K9V56_015295.
Xanthosine 5'-phosphate <=> Xanthosine. Xanthosine 5'-phosphate + H2O <=> Xanthosine + Orthophosphate (R02719, EC 3.1.3.5). Catalysed by 5'-nucleotidase: K9V56_004900, K9V56_008075; 5'/3'-nucleotidase: surE.
Xanthosine <=> Xanthine. Xanthosine + Orthophosphate <=> Xanthine + alpha-D-Ribose 1-phosphate (R02297, EC 2.4.2.1). Catalysed by purine-nucleoside phosphorylase: K9V56_009780.
dGTP <=> dGMP. dGTP + H2O <=> dGMP + Diphosphate (R01855, EC 3.6.1.-). Catalysed by XTP/dITP diphosphohydrolase: rdgB (K9V56_008950).
dGTP <=> Deoxyguanosine. dGTP + H2O <=> Deoxyguanosine + Triphosphate (R01856, EC 3.1.5.1). Catalysed by dGTPase: K9V56_005070.
Deoxyguanosine <=> dGMP. dGMP + H2O <=> Deoxyguanosine + Orthophosphate (R01968, EC 3.1.3.5). Catalysed by 5'-nucleotidase: K9V56_004900, K9V56_008075; 5'/3'-nucleotidase: surE.
Deoxyguanosine <=> Guanine. Deoxyguanosine + Orthophosphate <=> Guanine + 2-Deoxy-D-ribose 1-phosphate (R01969, EC 2.4.2.1). Catalysed by purine-nucleoside phosphorylase: K9V56_009780.
Dihydrofolate <=> Folate. Dihydrofolate + NAD+ <=> Folate + NADH + H+ (R02235, EC 1.5.1.3). Catalysed by dihydrofolate reductase: K9V56_011530.
Folate <=> Tetrahydrofolate. Tetrahydrofolate + 2 NAD+ <=> Folate + 2 NADH + 2 H+ (R00937, EC 1.5.1.3). Catalysed by dihydrofolate reductase: K9V56_011530.
Tetrahydrofolate <=> 10-Formyltetrahydrofolate. 10-Formyltetrahydrofolate + H2O <=> Formate + Tetrahydrofolate (R00944, EC 3.5.1.10). Catalysed by formyltetrahydrofolate deformylase: purU (K9V56_007265).
Folinic acid <=> 5,10-Methenyltetrahydrofolate. ATP + Folinic acid + H+ <=> ADP + Orthophosphate + 5,10-Methenyltetrahydrofolate (R02301, EC 6.3.3.2). Catalysed by 5-formyltetrahydrofolate cyclo-ligase: K9V56_020225, K9V56_020250.
Tetrahydrofolate <=> 10-Formyltetrahydrofolate. L-Methionyl-tRNA + 10-Formyltetrahydrofolate <=> Tetrahydrofolate + N-Formylmethionyl-tRNA (R03940, EC 2.1.2.9). Catalysed by methionyl-tRNA formyltransferase: fmt (K9V56_020405).
Tetrahydrofolate <=> 5,10-Methenyltetrahydrofolate. 5'-Phosphoribosylglycinamide + 5,10-Methenyltetrahydrofolate + H2O <=> 5'-Phosphoribosyl-N-formylglycinamide + Tetrahydrofolate (R04326, EC 2.1.2.2). Catalysed by phosphoribosylglycinamide formyltransferase 1: purN.
Folate <=> Tetrahydrofolate. Tetrahydrofolate + 2 NADP+ <=> Folate + 2 NADPH + 2 H+ (R00940, EC 1.5.1.3). Catalysed by dihydrofolate reductase: K9V56_011530.
Dihydrofolate <=> Folate. Dihydrofolate + NADP+ <=> Folate + NADPH + H+ (R02236, EC 1.5.1.3). Catalysed by dihydrofolate reductase: K9V56_011530.
L-Methionine <=> Methanethiol. O-Acetyl-L-homoserine + Methanethiol <=> L-Methionine + Acetate (R00651, EC 2.5.1.49). Catalysed by O-acetylhomoserine (thiol)-lyase: K9V56_012270.
Thiosulfate <=> Sulfite. Thiosulfate + Cyanide ion <=> Sulfite + Thiocyanate (R01931, EC 2.8.1.1). Catalysed by thiosulfate/3-mercaptopyruvate sulfurtransferase: K9V56_006940.
P1,P4-Bis(5'-adenosyl)tetraphosphate <=> ADP. P1,P4-Bis(5'-adenosyl)tetraphosphate + H2O <=> 2 ADP (R00125, EC 3.6.1.41). Catalysed by bis(5'-nucleosyl)-tetraphosphatase (symmetrical): K9V56_015730.
AMP <=> Adenine. AMP + H2O <=> Adenine + D-Ribose 5-phosphate (R00182, EC 3.2.2.4). Catalysed by AMP nucleosidase: K9V56_004330.
Adenosine <=> Adenine. Adenosine + Orthophosphate <=> Adenine + alpha-D-Ribose 1-phosphate (R01561, EC 2.4.2.1). Catalysed by purine-nucleoside phosphorylase: K9V56_009780; purine-nucleoside/S-methyl-5'-thioadenosine phosphorylase / adenosine deaminase: pgeF.
AMP <=> Adenine. AMP + Diphosphate <=> Adenine + 5-Phospho-alpha-D-ribose 1-diphosphate (R00190, EC 2.4.2.7). Catalysed by adenine phosphoribosyltransferase: K9V56_023260.
ATP <=> 3',5'-Cyclic AMP. ATP <=> 3',5'-Cyclic AMP + Diphosphate (R00089, EC 4.6.1.1). Catalysed by adenylate cyclase: K9V56_015295.
dATP <=> dADP. dATP + Pyruvate <=> dADP + Phosphoenolpyruvate (R01138, EC 2.7.1.40). Catalysed by pyruvate kinase: pyk.
dADP <=> dAMP. ATP + dAMP <=> ADP + dADP (R01547, EC 2.7.4.3). Catalysed by adenylate kinase: adk.
dAMP <=> Deoxyadenosine. dAMP + H2O <=> Deoxyadenosine + Orthophosphate (R02088, EC 3.1.3.5). Catalysed by 5'-nucleotidase: K9V56_004900, K9V56_008075; 5'/3'-nucleotidase: surE.
Deoxyadenosine <=> Adenine. Deoxyadenosine + Orthophosphate <=> Adenine + 2-Deoxy-D-ribose 1-phosphate (R02557, EC 2.4.2.1). Catalysed by purine-nucleoside phosphorylase: K9V56_009780.
Sulfite <=> Sulfate. Sulfite + Oxygen + H2O <=> Sulfate + Hydrogen peroxide (R00533, EC 1.8.3.1). Catalysed by sulfite oxidase: K9V56_019635.
Methanesulfonic acid <=> Sulfite. Methanesulfonic acid + Reduced FMN + Oxygen <=> FMN + Sulfite + H2O + Formaldehyde (R10206, EC 1.14.14.34, 1.14.14.5). Catalysed by FMN reductase: K9V56_017810.
Cob(I)yrinate a,c diamide <=> Adenosyl cobyrinate a,c diamide. Cob(I)yrinate a,c diamide + ATP <=> Adenosyl cobyrinate a,c diamide + Triphosphate (R05220, EC 2.5.1.17). Catalysed by cob(I)alamin adenosyltransferase: K9V56_000055; cob(I)alamin adenosyltransferase: cobO.
1-(5'-Phosphoribosyl)-5-amino-4-imidazolecarboxamide <=> 5-Amino-4-imidazolecarboxyamide. 1-(5'-Phosphoribosyl)-5-amino-4-imidazolecarboxamide + Diphosphate <=> 5-Amino-4-imidazolecarboxyamide + 5-Phospho-alpha-D-ribose 1-diphosphate (R04378, EC 2.4.2.7). Catalysed by adenine phosphoribosyltransferase: K9V56_023260.
Hypoxanthine <=> Deoxyinosine. Deoxyinosine + Orthophosphate <=> Hypoxanthine + 2-Deoxy-D-ribose 1-phosphate (R02748, EC 2.4.2.1). Catalysed by purine-nucleoside phosphorylase: K9V56_009780.
IMP <=> GMP. IMP + Ammonia + NADP+ <=> GMP + NADPH + H+ (R01134, EC 1.7.1.7). Catalysed by GMP reductase: K9V56_013545.
Dimethylallyl diphosphate <=> tRNA containing 6-isopentenyladenosine. Dimethylallyl diphosphate + tRNA adenine <=> Diphosphate + tRNA containing 6-isopentenyladenosine (R01122, EC 2.5.1.75). Catalysed by tRNA dimethylallyltransferase: miaA (K9V56_011660).
